Tyrosine, Tryptophan, and Phenylalanine Metabolism in Peptoniphilus coxii DNF00729
Subsystem of EMBL GEMs Peptoniphilus coxii DNF00729, a genome-scale metabolic model of Peptoniphilus coxii DNF00729. It holds 7 reactions and 7 genes.
The model file names no subsystems; reactions are grouped by the subsystem or pathway that their identifiers have in BiGG, VMH, KEGG or MetaCyc, so a group may be only a fragment of its pathway.

1. Phenylalanine transaminase (PHETA1), EC 2.6.1.9
   2-Oxoglutarate + L-Phenylalanine <=> L-Glutamate + Phenylpyruvate  (cytosol)
   Genes: WP_068366451.1 or WP_068366463.1 or WP_068370021.1

2. Tyrosine transaminase (TYRTA), EC 2.6.1.1, 2.6.1.5, 2.6.1.57
   2-Oxoglutarate + L-Tyrosine <=> 3-(4-Hydroxyphenyl)pyruvate + L-Glutamate  (cytosol)
   Genes: WP_068366463.1 or WP_068370021.1

3. Shikimate kinase (SHKK), EC 2.7.1.71
   ATP + Shikimate => ADP + H+ + Shikimate 5-phosphate  (cytosol)
   Genes: WP_068368356.1

4. 3-phosphoshikimate 1-carboxyvinyltransferase (PSCVT), EC 2.5.1.19
   Phosphoenolpyruvate + Shikimate 5-phosphate <=> 5-O-(1-Carboxyvinyl)-3-phosphoshikimate + Phosphate  (cytosol)
   Genes: WP_068368047.1

5. Chorismate synthase (CHORS), EC 4.2.3.5
   5-O-(1-Carboxyvinyl)-3-phosphoshikimate => Chorismate + Phosphate  (cytosol)
   Genes: WP_068368353.1

6. Chorismate mutase (CHORM), EC 5.4.99.5
   Chorismate => Prephenate  (cytosol)
   Genes: WP_083508481.1

7. Prephenate dehydratase (PPNDH), EC 4.2.1.91
   H+ + Prephenate => CO2 + H2O + Phenylpyruvate  (cytosol)
   Genes: WP_083508481.1

Genes: WP_083508481.1, WP_068368353.1, WP_068366451.1, WP_068366463.1, WP_068370021.1, WP_068368047.1, WP_068368356.1